lb-wt_stationary_phaseContext_Model (extrevaro/e-merlin): Nitrogen metabolism
Organism: Pseudomonas putida KT2440
6 reactions and 6 genes.
The model file names no subsystems; reactions are grouped by the subsystem or pathway that their identifiers have in BiGG, VMH, KEGG or MetaCyc, so a group may be only a fragment of its pathway.

1. Allantoinase (ALLTN), EC 3.5.2.5
   Allantoin + H2O -> Allantoate + H+  (cytosol)
   Genes: PP_4286

2. Carbamate kinase (CBMKr), EC 2.7.2.2
   ATP C10H12N5O13P3 + CO2 + Ammonium <-> ADP C10H12N5O10P2 + Carbamoyl phosphate + 2 H+  (cytosol)
   Genes: PP_0999

3. Nitrate reductase (NADH) (NITR), EC 1.7.1.1, 1.7.1.2
   H+ + Nitrate + Nicotinamide adenine dinucleotide - reduced -> H2O + Nitrite + Nicotinamide adenine dinucleotide  (cytosol)
   Genes: PP_1703

4. Ureidoglycolate hydrolase (UGLYCH), EC 3.5.1.116, 3.5.3.19
   2 H+ + H2O + (-)-Ureidoglycolate -> CO2 + Glyoxylate + 2 Ammonium  (cytosol)
   Genes: PP_4288

5. Agmatine deaminase (AGMDA), EC 3.5.3.12
   Agmatine + H2O -> N-Carbamoylputrescine + H+ + Ammonium  (cytosol)
   Genes: PP_0266

6. N-carbamoylputrescine amidohydrolase (CBPAH)
   N-Carbamoylputrescine + 2 H+ + 2 H2O -> Bicarbonate + Ammonium + Putrescine  (cytosol)
   Genes: PP_5340